Sphingolipid metabolism in Bos taurus
Subsystem of Path2Models BMID000000140566, a genome-scale metabolic model of Bos taurus. It holds 31 reactions and 61 genes.
The model assigns no subsystems; reactions are grouped by the KEGG pathway of their KEGG reaction, so a group may be only a fragment of its pathway. Arrows are two-way because the pipeline did not curate directions.

1. N-acylsphingosine amidohydrolase (MNXR16694_i), EC 3.5.1.23
   H2O + N-acyl-sphinganine ⇌ sphinganine + fatty acid anion  (intracellular)
   Genes: ACER3 or ASAH2 or ASAH1
   KEGG R06518

2. Phytoceramide amidohydrolase (MNXR16699_i), EC 3.5.1.23
   H2O + N-acyl-4-hydroxysphinganine ⇌ fatty acid anion + 4-hydroxysphinganine  (intracellular)
   Genes: ASAH2 or ASAH1 or MetaCyc_615837_MONOMER or MetaCyc_510620_MONOMER or MetaCyc_540732_MONOMER
   KEGG R06528

3. N-Acylsphingosine amidohydrolase (MNXR5595_i), EC 3.5.1.23
   N-acylsphingosine + H2O ⇌ sphingosine(1+) + fatty acid anion  (intracellular)
   Genes: ASAH2 or ASAH1 or ACER1 or ACER2 or MetaCyc_615837_MONOMER or MetaCyc_510620_MONOMER or MetaCyc_540732_MONOMER
   KEGG R01493, R01494

4. acyl-CoA:sphingosine N-acyltransferase (MNXR7790_i), EC 2.3.1.24
   H(+) + N-acylsphingosine + CoA ⇌ sphingosine(1+) + acyl-CoA  (intracellular)
   Genes: CERS4 or CERS5 or CERS2 or CERS3 or CERS1 or CERS6
   KEGG R01496

5. acyl-CoA:sphingosine N-acyltransferase (MNXR60169_i), EC 2.3.1.24
   H(+) + CoA + N-acyl-sphinganine ⇌ sphinganine + acyl-CoA  (intracellular)
   Genes: CERS4 or CERS5 or CERS2 or CERS3 or CERS1 or CERS6
   KEGG R06517

6. acyl-CoA: phytosphingosine N-acyltransferase (MNXR16698_i), EC 2.3.1.24
   CoA + N-acyl-4-hydroxysphinganine ⇌ acyl-CoA + 4-hydroxysphinganine  (intracellular)
   Genes: ASAH2 or ASAH1
   KEGG R06527

7. 3-sn-phosphatidate phosphohydrolase (MNXR4777_i), EC 3.1.3.-, 3.1.3.4
   H2O + (2S,3R)-2-azaniumyl-3-hydroxyoctadecyl phosphate ⇌ sphinganine + phosphate  (intracellular)
   Genes: SGPP2 or SGPP1 or PLPP2 or PLPP1 or PLPP3
   KEGG R06520

8. Sphinganine:NADP+ 3-oxidoreductase (MNXR132_i), EC 1.1.1.102
   H(+) + 3-dehydro-D-sphinganine + NADPH ⇌ sphinganine + NADP(+)  (intracellular)
   Genes: KDSR or MetaCyc_505558_MONOMER
   KEGG R02978

9. ATP:sphinganine 1-phosphotransferase (MNXR4854_i), EC 2.7.1.91
   H(+) + (2S,3R)-2-azaniumyl-3-hydroxyoctadecyl phosphate + ADP ⇌ ATP + sphinganine  (intracellular)
   Genes: SPHK2 or SPHK1 or MetaCyc_618605_MONOMER or MetaCyc_533103_MONOMER
   KEGG R02976

10. 3-sn-phosphatidate phosphohydrolase (MNXR4779_i), EC 3.1.3.-, 3.1.3.4
   H2O + sphingosine 1-phosphate ⇌ sphingosine(1+) + phosphate  (intracellular)
   Genes: PLPP2 or PLPP1 or PLPP3
   KEGG R06521

11. ATP:sphingosine 1-phosphotransferase (MNXR4882_i), EC 2.7.1.91
   H(+) + sphingosine 1-phosphate + ADP ⇌ sphingosine(1+) + ATP  (intracellular)
   Genes: SPHK2 or SPHK1
   KEGG R01926

12. R06519 (MNXR60170_i), EC 1.14.-.-
   AH2 + dioxygen + N-acyl-sphinganine ⇌ N-acylsphingosine + 2 H2O + an oxidized electron acceptor  (intracellular)
   Genes: DEGS1 or DEGS2
   KEGG R06519

13. Sphingomyelin cholinephosphohydrolase (MNXR25174_i), EC 3.1.4.12, 3.1.4.3
   H2O + N-acyl-sphingosylphosphocholine ⇌ H(+) + N-acylsphingosine + choline phosphate  (intracellular)
   Genes: SMPD1 or ENPP7 or SMPD4 or SMPD2 or SMPD3 or LOC521021 or SGMS2 or SGMS1 or MetaCyc_ENSBTAG00000001965_MONOMER or MetaCyc_505097_MONOMER or MetaCyc_509018_MONOMER
   KEGG R02541

14. ATP:ceramide 1-phosphotransferase (MNXR57087_i), EC 2.7.1.138
   H(+) + ADP + ceramide phosphate ⇌ N-acylsphingosine + ATP  (intracellular)
   Genes: CERK
   KEGG R01495

15. 3-sn-phosphatidate phosphohydrolase (MNXR60171_i), EC 3.1.3.-, 3.1.3.4
   H2O + ceramide phosphate ⇌ N-acylsphingosine + phosphate  (intracellular)
   Genes: PLPP2 or PLPP1 or PLPP3
   KEGG R06522

16. UDP-galactose:N-acylsphingosine D-galactosyltransferase (MNXR59260_i), EC 2.4.1.47
   H(+) + UDP + D-galactosyl-N-acylsphingosine ⇌ N-acylsphingosine + UDP-alpha-D-galactose  (intracellular)
   Genes: UGT8 or GALC or MetaCyc_281566_MONOMER
   KEGG R01500, R06277

17. D-Glucosyl-N-acylsphingosine glucohydrolase (MNXR14480_i), EC 3.2.1.45, 3.2.1.62
   H2O + beta-D-glucosyl-(1<->1)-ceramide ⇌ N-acylsphingosine + D-glucopyranose  (intracellular)
   Genes: GBA1 or UGCG
   KEGG R01498

18. UDP-glucose:N-acylsphingosine D-glucosyltransferase (MNXR56950_i), EC 2.4.1.80
   H(+) + UDP + beta-D-glucosyl-(1<->1)-ceramide ⇌ N-acylsphingosine + UDP-D-glucose(2-)  (intracellular)
   Genes: UGCG or GBA1
   KEGG R01497, R06275

19. D-galactosyl-N-acylsphingosine galactohydrolase (MNXR35874_i), EC 3.2.1.46, 3.2.1.62
   H2O + D-galactosyl-N-acylsphingosine ⇌ N-acylsphingosine + D-galactopyranose  (intracellular)
   Genes: GALC or UGT8
   KEGG R03617

20. ceramide:phosphatidylcholine cholinephosphotransferase (MNXR26421_i), EC 2.7.8.27, 2.7.8.3
   N-acylsphingosine + a 1,2-diacyl-sn-glycero-3-phosphocholine ⇌ N-acyl-sphingosylphosphocholine + 1,2-diacyl-sn-glycerol  (intracellular)
   Genes: SGMS2 or SGMS1 or SMPD1 or ENPP7 or SMPD4 or SMPD2 or SMPD3 or LOC521021
   KEGG R08969

21. CDP-choline:N-acylsphingosine cholinephosphotransferase (MNXR26372_i), EC 2.7.8.3
   H(+) + CMP + N-acyl-sphingosylphosphocholine ⇌ N-acylsphingosine + CDP-choline(1-)  (intracellular)
   Genes: SMPD1 or ENPP7 or SMPD4 or SMPD2 or SMPD3 or SGMS2 or LOC521021 or SGMS1 or MetaCyc_520954_MONOMER
   KEGG R01891

22. Digalactosylceramide galactohydrolase (MNXR54757_i), EC 3.2.1.22
   H2O + lactosyl-N-acylsphingosine ⇌ D-galactosyl-N-acylsphingosine + D-galactopyranose  (intracellular)
   Genes: GLA
   KEGG R04019, R06094

23. 3'-Phosphoadenylylsulfate:galactosylceramide 3'-sulfotransferase (MNXR15526_i), EC 2.8.2.11
   galactosylceramide sulfate + adenosine 3',5'-bisphosphate ⇌ 3'-phosphoadenosine-5'-phosphosulfate + D-galactosyl-N-acylsphingosine  (intracellular)
   Genes: GAL3ST1 or MetaCyc_513295_MONOMER
   KEGG R04017, R06279

24. Acylneuraminyl hydrolase (MNXR15527_i), EC 3.2.1.18
   H2O + GM4 ⇌ H(+) + N-acetylneuraminate + D-galactosyl-N-acylsphingosine  (intracellular)
   Genes: NEU3 or NEU1 or NEU4 or NEU2
   KEGG R04018, R06147

25. Sulfatide sulfohydrolase (MNXR6417_i), EC 3.1.6.1, 3.1.6.8
   2 H(+) + D-galactosyl-N-acylsphingosine + sulfate ⇌ galactosylceramide sulfate + H2O  (intracellular)
   Genes: ARSA or MetaCyc_505514_MONOMER
   KEGG R04856, R06280

26. 3'-Phosphoadenylylsulfate:digalactosylceramide 3'-sulfotransferase (MNXR54056_i), EC 2.8.2.11
   lactosyl-N-acylsphingosine + 3'-phosphoadenosine-5'-phosphosulfate ⇌ adenosine 3',5'-bisphosphate + Digalactosylceramidesulfate  (intracellular)
   Genes: GAL3ST1
   KEGG R05105, R06122

27. R06099 (MNXR59478_i), EC 3.2.1.23
   H2O + lactosyl-N-acylsphingosine ⇌ beta-D-glucosyl-(1<->1)-ceramide + D-galactopyranose  (intracellular)
   Genes: GLB1 or B4GALT6
   KEGG R03355, R06099

28. UDP-galactose:beta-D-glucosyl-(1<->1)-ceramide beta-1,4-galactosyltransferase (MNXR57570_i), EC 2.4.1.274, 2.4.1.275
   H(+) + UDP + lactosyl-N-acylsphingosine ⇌ beta-D-glucosyl-(1<->1)-ceramide + UDP-alpha-D-galactose  (intracellular)
   Genes: B4GALT6 or GLB1
   KEGG R03354, R06276

29. Palmitoyl-CoA:L-serine C-palmitoyltransferase (decarboxylating) (MNXR4817_i), EC 2.3.1.50
   H(+) + L-serine + palmitoyl-CoA ⇌ CoA + CO(2) + 3-dehydro-D-sphinganine  (intracellular)
   Genes: SPTLC3 or SPTLC2 or SPTLC1 or MetaCyc_614165_MONOMER
   KEGG R01281

30. Sphinganine-1-phosphate pamlmitaldehyde-lyase (MNXR4829_i), EC 4.1.2.27
   (2S,3R)-2-azaniumyl-3-hydroxyoctadecyl phosphate ⇌ phosphoethanolamine + hexadecanal  (intracellular)
   Genes: SGPL1
   KEGG R02464

31. sphingosine-1-phosphate palmitaldehyde-lyase (phosphoethanolamine-forming) (MNXR16692_i), EC 4.1.2.-, 4.1.2.27
   trans-hexadec-2-enal + phosphoethanolamine ⇌ sphingosine 1-phosphate  (intracellular)
   Genes: SGPL1
   KEGG R06516